A KEGG organism pathway
Organism: Burkholderia pseudomallei 1106a (Prokaryotes > Bacteria > Betaproteobacteria > Burkholderia)
The steps and any description are KEGG's general ones. This genome's genes are matched to them by orthology.
Only part of this genome's gene assignments is listed here.

## Interactions and regulation (reference wiring, genes placed by orthology)
- N-Acetyl-D-glucosamine is linked to nagE (relation type not given).
- nagE is linked to N-Acetyl-D-glucosamine 6-phosphate (relation type not given).
- Nitrogen is linked to ptsN (relation type not given).

## Genes
- nagE (BURPS1106A_0555): N-acetylglucosamine PTS system EIICBA or EIICB component [K02804; EC 2.7.1.193]
- ptsN (BURPS1106A_0595): nitrogen PTS system EIIA component [K02806; EC 2.7.1.-]
- ptsI (BURPS1106A_0493): phosphoenolpyruvate-protein phosphotransferase (PTS system enzyme I) [K08483; EC 2.7.3.9]

Name of this pathway: Phosphotransferase system (PTS) - Burkholderia pseudomallei 1106a
KEGG pathway bpl02060
Class: Environmental Information Processing > Membrane transport
